alpha-Linolenic acid metabolism in Ruminococcaceae bacterium CIM:MAG 577 (metagenomic species pangenome msp_1188)
Subsystem of Gut microbiome atlas model msp_1188, a genome-scale metabolic model of Ruminococcaceae bacterium CIM:MAG 577 (metagenomic species pangenome msp_1188). It holds 3 reactions.
The model file names no subsystems; reactions are grouped by the subsystem or pathway that their identifiers have in BiGG, VMH, KEGG or MetaCyc, so a group may be only a fragment of its pathway.

1. rxn07679, EC 4.2.1.17, 4.2.1.74
   H2O + trans-2-Enoyl-OPC8-CoA -> 3-Hydroxy-OPC8-CoA  (cytosol)

2. rxn07683, EC 4.2.1.17, 4.2.1.74
   H2O + trans-2-Enoyl-OPC6-CoA -> 3-Hydroxy-OPC6-CoA  (cytosol)

3. rxn07687, EC 4.2.1.17, 4.2.1.74
   H2O + trans-2-Enoyl-OPC4-CoA -> 3-Hydroxy-OPC4-CoA  (cytosol)